# Lysine biosynthesis - Enterobacter sp. HNDS-6
KEGG pathway enth00300
Organism: Enterobacter sp. HNDS-6 (Prokaryotes > Bacteria > Enterobacteria > Enterobacter)
Derived from the reference map by orthology, which does not show that the pathway is active here.
Only part of this genome's gene assignments is listed here.
Class: Metabolism > Amino acid metabolism

Lysine biosynthesis, succinyl-DAP pathway, aspartate => lysine (module M00016, complete in this genome)
Step 1: L-Aspartate => 4-Phospho-L-aspartate. ATP + L-Aspartate <=> ADP + 4-Phospho-L-aspartate (R00480, EC 2.7.2.4). Catalysed by aspartate kinase: lysC (ABFI50_10370); bifunctional aspartokinase / homoserine dehydrogenase 1: thrA (ABFI50_12415).
Step 2: 4-Phospho-L-aspartate => L-Aspartate 4-semialdehyde. L-Aspartate 4-semialdehyde + Orthophosphate + NADP+ <=> 4-Phospho-L-aspartate + NADPH + H+ (R02291, EC 1.2.1.11). Catalysed by aspartate-semialdehyde dehydrogenase: asd (ABFI50_07720).
Step 3: L-Aspartate 4-semialdehyde => (2S,4S)-4-Hydroxy-2,3,4,5-tetrahydrodipicolinate. Reaction R10147.
Step 4: (2S,4S)-4-Hydroxy-2,3,4,5-tetrahydrodipicolinate => 2,3,4,5-Tetrahydrodipicolinate. 2,3,4,5-Tetrahydrodipicolinate + NAD+ + H2O <=> (2S,4S)-4-Hydroxy-2,3,4,5-tetrahydrodipicolinate + NADH + H+ (R04198, EC 1.17.1.8). Catalysed by 4-hydroxy-tetrahydrodipicolinate reductase: dapB (ABFI50_12520). Alternatively: 2,3,4,5-Tetrahydrodipicolinate + NADP+ + H2O <=> (2S,4S)-4-Hydroxy-2,3,4,5-tetrahydrodipicolinate + NADPH + H+ (R04199, EC 1.17.1.8). Catalysed by 4-hydroxy-tetrahydrodipicolinate reductase: dapB.
Step 5: 2,3,4,5-Tetrahydrodipicolinate => N-Succinyl-2-L-amino-6-oxoheptanedioate. Succinyl-CoA + 2,3,4,5-Tetrahydrodipicolinate + H2O <=> CoA + N-Succinyl-2-L-amino-6-oxoheptanedioate (R04365, EC 2.3.1.117). Catalysed by 2,3,4,5-tetrahydropyridine-2,6-dicarboxylate N-succinyltransferase: dapD (ABFI50_13185).
Step 6: N-Succinyl-2-L-amino-6-oxoheptanedioate <=> N-Succinyl-LL-2,6-diaminoheptanedioate. Reaction R04475.
Step 7: N-Succinyl-LL-2,6-diaminoheptanedioate => LL-2,6-Diaminoheptanedioate. N-Succinyl-LL-2,6-diaminoheptanedioate + H2O <=> Succinate + LL-2,6-Diaminoheptanedioate (R02734, EC 3.5.1.18). Catalysed by succinyl-diaminopimelate desuccinylase: dapE (ABFI50_03135).
Step 8: LL-2,6-Diaminoheptanedioate <=> meso-2,6-Diaminoheptanedioate (R02735, EC 5.1.1.7). Catalysed by diaminopimelate epimerase: dapF (ABFI50_08245).
Step 9: meso-2,6-Diaminoheptanedioate => L-Lysine. Reaction R00451.

Further reactions
* meso-2,6-Diaminoheptanedioate => UDP-N-acetylmuramoyl-L-alanyl-gamma-D-glutamyl-meso-2,6-diaminopimelate. ATP + UDP-N-acetylmuramoyl-L-alanyl-D-glutamate + meso-2,6-Diaminoheptanedioate <=> ADP + Orthophosphate + UDP-N-acetylmuramoyl-L-alanyl-gamma-D-glutamyl-meso-2,6-diaminopimelate (R02788, EC 6.3.2.13). Catalysed by UDP-N-acetylmuramoyl-L-alanyl-D-glutamate--2,6-diaminopimelate ligase: murE (ABFI50_12730).
* UDP-N-acetylmuramoyl-L-alanyl-gamma-D-glutamyl-meso-2,6-diaminopimelate => UDP-N-acetylmuramoyl-L-alanyl-D-glutamyl-6-carboxy-L-lysyl-D-alanyl-D-alanine. ATP + UDP-N-acetylmuramoyl-L-alanyl-gamma-D-glutamyl-meso-2,6-diaminopimelate + D-Alanyl-D-alanine <=> ADP + Orthophosphate + UDP-N-acetylmuramoyl-L-alanyl-D-glutamyl-6-carboxy-L-lysyl-D-alanyl-D-alanine (R04617, EC 6.3.2.10). Catalysed by UDP-N-acetylmuramoyl-tripeptide--D-alanyl-D-alanine ligase: murF (ABFI50_12735).
* L-Homoserine <=> L-Aspartate 4-semialdehyde. L-Homoserine + NAD+ <=> L-Aspartate 4-semialdehyde + NADH + H+ (R01773, EC 1.1.1.3). Catalysed by bifunctional aspartokinase / homoserine dehydrogenase 1: thrA.
* L-Homoserine <=> L-Aspartate 4-semialdehyde. L-Homoserine + NADP+ <=> L-Aspartate 4-semialdehyde + NADPH + H+ (R01775, EC 1.1.1.3). Catalysed by bifunctional aspartokinase / homoserine dehydrogenase 1: thrA.

Modules complete in this genome
* Lysine biosynthesis, succinyl-DAP pathway, aspartate => lysine (M00016)
